Purine catabolism in Bacillus altitudinis S 1
Subsystem of AGORA2 Bacillus altitudinis S 1, a genome-scale metabolic model of Bacillus altitudinis S 1, version 2.01. It holds 10 reactions and 12 genes.

1. 5aizc decarboxylase (5AIZCDC), EC 4.1.1.21
   5-amino-1-(5-phospho-D-ribosyl)imidazole-4-carboxylate + H+ -> 5-amino-1-(5-phospho-D-ribosyl)imidazole + CO2  (cytosol)
   Genes: (Bacillus_altitudinis_S_1__.RAST.CDS.2603 and Bacillus_altitudinis_S_1__.RAST.CDS.2604) or Bacillus_altitudinis_S_1__.RAST.CDS.2603 or Bacillus_altitudinis_S_1__.RAST.CDS.2604

2. adenosine hydrolase (ADNUC), EC 3.2.2.8
   Adenosine + H2O -> Adenine + D-ribose  (cytosol)
   Genes: Bacillus_altitudinis_S_1__.RAST.CDS.3150 or Bacillus_altitudinis_S_1__.RAST.CDS.2946

3. Purine-Nucleoside Phosphorylase (Deoxyadenosine) (PUNP2), EC 2.4.2.1
   2-deoxyadenosine + phosphate <-> 2-Deoxy-D-ribose 1-phosphate + Adenine  (cytosol)
   Genes: Bacillus_altitudinis_S_1__.RAST.CDS.2884 or Bacillus_altitudinis_S_1__.RAST.CDS.897 or Bacillus_altitudinis_S_1__.RAST.CDS.310

4. Purine-Nucleoside Phosphorylase (Deoxyguanosine) (PUNP4), EC 2.4.2.1, 2.4.2.4
   Deoxyguanosine + phosphate <-> 2-Deoxy-D-ribose 1-phosphate + Guanine  (cytosol)
   Genes: Bacillus_altitudinis_S_1__.RAST.CDS.310 or Bacillus_altitudinis_S_1__.RAST.CDS.2884 or Bacillus_altitudinis_S_1__.RAST.CDS.897

5. Purine-Nucleoside Phosphorylase (Deoxyinosine) (PUNP6), EC 2.4.2.1, 2.4.2.4
   Deoxyinosine + phosphate <-> 2-Deoxy-D-ribose 1-phosphate + Hypoxanthine  (cytosol)
   Genes: Bacillus_altitudinis_S_1__.RAST.CDS.310 or Bacillus_altitudinis_S_1__.RAST.CDS.2884 or Bacillus_altitudinis_S_1__.RAST.CDS.897

6. Purine-Nucleoside Phosphorylase (Inosine) (PUNP5), EC 2.4.2.1, 2.4.2.15
   Inosine + phosphate <-> Hypoxanthine + alpha-D-Ribose 1-phosphate  (cytosol)
   Genes: Bacillus_altitudinis_S_1__.RAST.CDS.310 or Bacillus_altitudinis_S_1__.RAST.CDS.2884 or Bacillus_altitudinis_S_1__.RAST.CDS.897

7. Purine-Nucleoside Phosphorylase (Guanosine) (PUNP3), EC 2.4.2.1, 2.4.2.15
   Guanosine + phosphate <-> Guanine + alpha-D-Ribose 1-phosphate  (cytosol)
   Genes: Bacillus_altitudinis_S_1__.RAST.CDS.310 or Bacillus_altitudinis_S_1__.RAST.CDS.897 or Bacillus_altitudinis_S_1__.RAST.CDS.2884

8. Guanine Deaminase (GUAD), EC 3.5.4.3
   Guanine + H2O + H+ -> Ammonium + Xanthine  (cytosol)
   Genes: Bacillus_altitudinis_S_1__.RAST.CDS.1512

9. xanthine phosphoribosyltransferase (XPPT), EC 2.4.2.22, 2.4.2.8
   5-Phospho-alpha-D-ribose 1-diphosphate + Xanthine -> Diphosphate + Xanthosine 5-phosphate  (cytosol)
   Genes: Bacillus_altitudinis_S_1__.RAST.CDS.1664 or Bacillus_altitudinis_S_1__.RAST.CDS.834

10. 5-Nucleotidase (IMP) (NTD11), EC 3.1.3.5, 3.1.3.99
   H2O + IMP -> Inosine + phosphate  (cytosol)
   Genes: Bacillus_altitudinis_S_1__.RAST.CDS.2566 or Bacillus_altitudinis_S_1__.RAST.CDS.1785

Genes: Bacillus_altitudinis_S_1__.RAST.CDS.2603, Bacillus_altitudinis_S_1__.RAST.CDS.2604, Bacillus_altitudinis_S_1__.RAST.CDS.3150, Bacillus_altitudinis_S_1__.RAST.CDS.2946, Bacillus_altitudinis_S_1__.RAST.CDS.1512, Bacillus_altitudinis_S_1__.RAST.CDS.2566, Bacillus_altitudinis_S_1__.RAST.CDS.1785, Bacillus_altitudinis_S_1__.RAST.CDS.2884, Bacillus_altitudinis_S_1__.RAST.CDS.897, Bacillus_altitudinis_S_1__.RAST.CDS.310, Bacillus_altitudinis_S_1__.RAST.CDS.1664, Bacillus_altitudinis_S_1__.RAST.CDS.834